One subsystem of AGORA2 Escherichia coli EC1850, a genome-scale metabolic model of Escherichia coli EC1850, version 2.01: 3 reactions and 4 genes.

reaction | equation | compartment | EC | gene rule | PMID
Octopamine hydro-lyase (deaminating) | p-Hydroxyphenylethanolamine <-> (4-hydroxyphenyl)acetaldehyde + Ammonium | cytosol | - | WP_000174589.1 or BB97_RS10715 | -
NADH:trimethylamine-N-oxide oxidoreductase, irreversible | FAD + H2O + trimethylamine -> FADH2 + H+ + Trimethylamine N-oxide | cytosol | - | BB97_RS13455 or BB97_RS19130 | -
NADH:trimethylamine-N-oxide oxidorductase, irreversible | 2 H+ + NADH + Trimethylamine N-oxide -> H2O + NAD+ + trimethylamine | cytosol | - | BB97_RS19130 or BB97_RS13455 | -

Subsystem: Primary amine metabolism